tarmodelspmobe2 (hongzhonglu/AlphaGEM): Transport [p, m]
Organism: an organism or community that the file does not name
5 reactions.

1. propionyl-CoA transport, mitochondrial (r_4681)
   propionyl-CoA [compartment p] <=> propionyl-CoA [mitochondrion]
   Note: added for FA ester pathways (PR #190)

2. butyryl-CoA transport, mitochondrial (r_4682)
   butanoyl-CoA [compartment p] <=> butanoyl-CoA [mitochondrion]
   Note: added for FA ester pathways (PR #190)

3. hexanoyl-CoA transport, mitochondrial (r_4683)
   hexanoyl-CoA [compartment p] <=> hexanoyl-CoA [mitochondrion]
   Note: added for FA ester pathways (PR #190)

4. octanoyl-CoA transport, mitochondrial (r_4684)
   octanoyl-CoA [compartment p] <=> octanoyl-CoA [mitochondrion]
   Note: added for FA ester pathways (PR #190)

5. decanoyl-CoA transport, mitochondrial (r_4685)
   decanoyl-CoA [compartment p] <=> decanoyl-CoA [mitochondrion]
   Note: added for FA ester pathways (PR #190)